One subsystem of EcscoGEM (Sco-GEM), a genome-scale metabolic model of Streptomyces coelicolor A3(2): 5 reactions and 1 gene.
The model file names no subsystems; reactions are grouped by the subsystem or pathway that their identifiers have in BiGG, VMH, KEGG or MetaCyc, so a group may be only a fragment of its pathway.

reaction | equation | compartment | EC | gene rule | PMID
homoserine O-succinyltransferase | L-Homoserine + Succinyl-CoA => Coenzyme A + O-Succinyl-L-homoserine | cytoplasm | 2.3.1.46 | - | -
RXN-14147 | 2-Oxoglutarate + L-Methionine => 4-(methylthio)-2-oxobutanoate + L-Glutamate | cytoplasm | 2.6.1.57 | SCO5136 | -
RXN-14147 (reversible) | 4-(methylthio)-2-oxobutanoate + L-Glutamate => 2-Oxoglutarate + L-Methionine | cytoplasm | 2.6.1.57 | SCO5136 | -
methionine oxidation (spontaneous) | Hydrogen peroxide + L-Methionine => H2O + L-Methionine Sulfoxide | cytoplasm | - | none (spontaneous) | -
methionine oxidation 2 (spontaneous) | Hydrogen peroxide + L-Methionine => H2O + L-methionine-R-sulfoxide | cytoplasm | - | none (spontaneous) | -

Subsystem: Methionine Metabolism